SRR9205936.asm1 (Gibbons-Lab/2021_microbiome_course_data): Nucleotide Salvage Pathway
Organism: an organism or community that the file does not name
118 reactions and 59 genes.
The model file names no subsystems; reactions are grouped by the subsystem or pathway that their identifiers have in BiGG, VMH, KEGG or MetaCyc, so a group may be only a fragment of its pathway.

1. 2',3'-cyclic-nucleotide phosphodiesterase (UMP) (periplasm), EC 3.1.4.16
   2',3'-Cyclic UMP + H2O => 3 UMP + H+  (periplasm)
   Genes: k141_29_62

2. 3'-nucleotidase (UMP) (periplasm), EC 3.1.3.6
   3 UMP + H2O => Phosphate + Uridine  (periplasm)
   Genes: k141_29_62 or k141_34_73

3. 2',3'-cyclic-nucleotide phosphodiesterase (CMP) (periplasm), EC 3.1.4.16
   2',3'-Cyclic CMP + H2O => 3 CMP + H+  (periplasm)
   Genes: k141_29_62

4. 3'-nucleotidase (CMP) (periplasm), EC 3.1.3.6
   3 CMP + H2O => Cytidine + Phosphate  (periplasm)
   Genes: k141_29_62 or k141_34_73

5. 2',3'-cyclic-nucleotide phosphodiesterase (AMP) (periplasm), EC 3.1.4.16
   2',3'-Cyclic AMP + H2O => 3 AMP + H+  (periplasm)
   Genes: k141_29_62

6. 3'-nucleotidase (AMP) (periplasm), EC 3.1.3.6
   3 AMP + H2O => Adenosine + Phosphate  (periplasm)
   Genes: k141_29_62 or k141_34_73

7. 2',3'-cyclic-nucleotide phosphodiesterase (GMP) (periplasm), EC 3.1.4.16
   2',3'-Cyclic GMP + H2O => Guanosine 3 phosphate + H+  (periplasm)
   Genes: k141_29_62

8. 3'-nucleotidase (GMP) (periplasm), EC 3.1.3.6
   Guanosine 3 phosphate + H2O => Guanosine + Phosphate  (periplasm)
   Genes: k141_29_62 or k141_34_73

9. Adenylate kinase, EC 2.7.4.3
   AMP + ATP <=> 2 ADP  (cytosol)
   Genes: k141_32_232

10. Adentylate kinase (GTP), EC 2.7.4.10, 2.7.4.4
   AMP + GTP <=> ADP + GDP  (cytosol)
   Genes: k141_32_232

11. Adenylate cyclase, EC 4.6.1.1
   ATP => CAMP + Diphosphate  (cytosol)

12. 3',5'-cyclic-nucleotide phosphodiesterase, EC 3.1.4.17, 3.1.4.53
   CAMP + H2O => AMP + H+  (cytosol)
   Genes: k141_32_46

13. ADPribose diphosphatase, EC 3.6.1.13
   ADPribose + H2O => AMP + 2 H+ + Alpha-D-Ribose 5-phosphate  (cytosol)
   Genes: k141_35_113

14. AMP nucleosidase, EC 3.2.2.4
   AMP + H2O => Adenine + Alpha-D-Ribose 5-phosphate  (cytosol)
   Genes: k141_9_83

15. Adenine phosphoribosyltransferase, EC 2.4.2.7, 2.4.2.8
   Adenine + 5-Phospho-alpha-D-ribose 1-diphosphate => AMP + Diphosphate  (cytosol)
   Genes: k141_23_130 or k141_32_231 or k141_34_99 or k141_3_26

16. Purine-nucleoside phosphorylase (Adenosine), EC 2.4.2.1
   Adenosine + Phosphate <=> Adenine + Alpha-D-Ribose 1-phosphate  (cytosol)
   Genes: k141_13_5 or k141_58_13

17. Purine-nucleoside phosphorylase (Deoxyadenosine), EC 2.4.2.1
   Deoxyadenosine + Phosphate <=> 2-Deoxy-D-ribose 1-phosphate + Adenine  (cytosol)
   Genes: k141_13_5 or k141_58_13

18. Deoxyuridine phosphorylase, EC 2.4.2.1, 2.4.2.2, 2.4.2.3, 2.4.2.4
   Deoxyuridine + Phosphate <=> 2-Deoxy-D-ribose 1-phosphate + Uracil  (cytosol)
   Genes: k141_13_5 or k141_58_13

19. Purine-nucleoside phosphorylase (Deoxyguanosine), EC 2.4.2.1, 2.4.2.4
   Deoxyguanosine + Phosphate <=> 2-Deoxy-D-ribose 1-phosphate + Guanine  (cytosol)
   Genes: k141_13_5 or k141_58_13

20. Purine-nucleoside phosphorylase (Deoxyinosine), EC 2.4.2.1, 2.4.2.4
   Deoxyinosine + Phosphate <=> 2-Deoxy-D-ribose 1-phosphate + Hypoxanthine  (cytosol)
   Genes: k141_13_5 or k141_58_13

21. Thymidine phosphorylase, EC 2.4.2.2, 2.4.2.4
   Phosphate + Thymidine <=> 2-Deoxy-D-ribose 1-phosphate + Thymine  (cytosol)
   Genes: k141_13_5

22. Hypoxanthine phosphoribosyltransferase (Hypoxanthine), EC 2.4.2.8
   Hypoxanthine + 5-Phospho-alpha-D-ribose 1-diphosphate => IMP + Diphosphate  (cytosol)
   Genes: k141_32_231

23. 5'-nucleotidase (IMP), EC 3.1.3.5, 3.1.3.99
   H2O + IMP => Inosine + Phosphate  (cytosol)
   Genes: k141_7_100

24. Purine-nucleoside phosphorylase (Inosine), EC 2.4.2.1, 2.4.2.15
   Inosine + Phosphate <=> Hypoxanthine + Alpha-D-Ribose 1-phosphate  (cytosol)
   Genes: k141_13_5 or k141_58_13

25. Purine-nucleoside phosphorylase (Guanosine), EC 2.4.2.1, 2.4.2.15
   Guanosine + Phosphate <=> Guanine + Alpha-D-Ribose 1-phosphate  (cytosol)
   Genes: k141_13_5 or k141_58_13

26. Guanine deaminase, EC 3.5.4.3
   Guanine + H2O + H+ => Ammonium + Xanthine  (cytosol)
   Genes: k141_72_403

27. Purine-nucleoside phosphorylase (Xanthosine), EC 2.4.2.-, 2.4.2.1
   Phosphate + Xanthosine <=> Alpha-D-Ribose 1-phosphate + Xanthine  (cytosol)
   Genes: k141_13_5 or k141_58_13

28. Xanthine phosphoribosyltransferase, EC 2.4.2.22, 2.4.2.8
   5-Phospho-alpha-D-ribose 1-diphosphate + Xanthine => Diphosphate + Xanthosine 5'-phosphate  (cytosol)
   Genes: k141_32_231 or k141_3_26

29. 5'-nucleotidase (XMP), EC 3.1.3.5
   H2O + Xanthosine 5'-phosphate => Phosphate + Xanthosine  (cytosol)
   Genes: k141_15_17 or k141_7_100

30. Guanine phosphoribosyltransferase, EC 2.4.2.22, 2.4.2.7, 2.4.2.8
   Guanine + 5-Phospho-alpha-D-ribose 1-diphosphate => GMP + Diphosphate  (cytosol)
   Genes: k141_23_130 or k141_32_231 or k141_34_99

31. Guanylate kinase (GMP:ATP), EC 2.7.4.8
   ATP + GMP <=> ADP + GDP  (cytosol)
   Genes: k141_66_109

32. 5'-nucleotidase (GMP), EC 3.1.3.5
   GMP + H2O => Guanosine + Phosphate  (cytosol)
   Genes: k141_15_17 or k141_7_100

33. Dihydrouracil dehydrogenase (NAD), EC 1.3.1.1
   5,6-dihydrouracil + Nicotinamide adenine dinucleotide <=> H+ + Nicotinamide adenine dinucleotide - reduced + Uracil  (cytosol)
   Genes: k141_32_116

34. Uracil phosphoribosyltransferase, EC 2.4.2.9
   5-Phospho-alpha-D-ribose 1-diphosphate + Uracil => Diphosphate + UMP  (cytosol)
   Genes: k141_41_64

35. 5'-nucleotidase (UMP), EC 3.1.3.5
   H2O + UMP => Phosphate + Uridine  (cytosol)
   Genes: k141_15_17 or k141_7_100

36. Uridine kinase  ATPUridine, EC 2.7.1.213, 2.7.1.48
   ATP + Uridine => ADP + H+ + UMP  (cytosol)
   Genes: k141_35_85 or k141_72_348

37. UMP kinase, EC 2.7.4.14, 2.7.4.22, 2.7.4.4
   ATP + UMP <=> ADP + UDP  (cytosol)
   Genes: k141_32_114 or k141_60_34 or k141_66_71 or (k141_60_34 and k141_66_71)

38. Uridine kinase (GTP:Uridine), EC 2.7.1.48
   GTP + Uridine => GDP + H+ + UMP  (cytosol)
   Genes: k141_35_85 or k141_72_348

39. Ap4A synthetase, EC 2.7.7
   2 ATP + H+ => P1,P4-Bis(5'-adenosyl) tetraphosphate + Diphosphate  (cytosol)
   Genes: k141_18_52 or k141_66_34

40. Ap4A hydrolase, EC 3.6.1.41
   P1,P4-Bis(5'-adenosyl) tetraphosphate + H2O => 2 ADP + 2 H+  (cytosol)

41. ATP amine hydrolysis (spontaneous), EC 3.5.4.17, 3.5.4.18
   ATP + H2O + H+ => ITP + Ammonium  (cytosol)
   Genes: none (spontaneous)

42. Adentylate kinase (ITP)
   AMP + ITP <=> ADP + IDP  (cytosol)
   Genes: k141_32_232

43. Nucleoside-triphosphatase (ITP), EC 3.6.1.5
   H2O + ITP => H+ + IDP + Phosphate  (cytosol)
   Genes: k141_60_32

44. Nucleoside triphosphate pyrophosphorylase (itp), EC 3.6.1.-, 3.6.1.8, 3.6.1.9
   H2O + ITP => H+ + IMP + Diphosphate  (cytosol)
   Genes: k141_23_13 or k141_32_161

45. Cytosine deaminase, EC 3.5.4.1
   Cytosine + H2O + H+ => Ammonium + Uracil  (cytosol)
   Genes: k141_60_42

46. Cytidylate kinase (CMP), EC 2.7.4.14, 2.7.4.25
   ATP + CMP <=> ADP + CDP  (cytosol)
   Genes: k141_32_114 or k141_66_71

47. Nucleoside-diphosphate kinase (ATP:CDP), EC 2.7.4.6
   ATP + CDP <=> ADP + CTP  (cytosol)
   Genes: k141_32_232 or k141_70_9

48. Nucleoside-triphosphatase (CTP), EC 3.6.1.15, 3.6.1.5
   CTP + H2O => CDP + H+ + Phosphate  (cytosol)
   Genes: k141_60_32

49. Pyruvate kinase(4), EC 2.7.1.40
   CDP + H+ + Phosphoenolpyruvate => CTP + Pyruvate  (cytosol)
   Genes: k141_41_10

50. Nucleoside triphosphate pyrophosphorylase (ctp), EC 3.6.1.65, 3.6.1.8, 3.6.1.9
   CTP + H2O => CMP + H+ + Diphosphate  (cytosol)
   Genes: k141_32_161

51. Ribonucleoside triphosphate reductase  CTP, EC 1.17.4.2
   CTP + Reduced thioredoxin => DCTP + H2O + Oxidized thioredoxin  (cytosol)
   Genes: k141_60_47 or k141_66_123 or k141_66_124

52. DCTP deaminase, EC 3.5.4.13
   DCTP + H2O + H+ => DUTP + Ammonium  (cytosol)
   Genes: k141_32_83

53. DUTP diphosphatase, EC 3.6.1.-, 3.6.1.23, 3.6.1.9
   DUTP + H2O => DUMP + H+ + Diphosphate  (cytosol)
   Genes: k141_12_46 or k141_32_161

54. 5'-nucleotidase (dUMP), EC 3.1.3.5, 3.1.3.89
   DUMP + H2O => Deoxyuridine + Phosphate  (cytosol)
   Genes: k141_15_17 or k141_7_100

55. Deoxyuridine kinase (ATP:Deoxyuridine), EC 2.7.1.145, 2.7.1.21
   ATP + Deoxyuridine => ADP + DUMP + H+  (cytosol)
   Genes: k141_29_10

56. Thymidylate synthase, EC 2.1.1.45
   DUMP + 5,10-Methylenetetrahydrofolate => 7,8-Dihydrofolate + DTMP  (cytosol)
   Genes: k141_66_85

57. DTMP kinase, EC 2.7.4.12, 2.7.4.13, 2.7.4.9
   ATP + DTMP <=> ADP + DTDP  (cytosol)

58. Nucleoside-diphosphate kinase (ATP:dTDP), EC 2.7.4.6
   ATP + DTDP <=> ADP + DTTP  (cytosol)
   Genes: k141_32_232 or k141_70_9

59. Nucleoside triphosphate pyrophosphorylase (dttp), EC 3.6.1.19, 3.6.1.9
   DTTP + H2O => DTMP + H+ + Diphosphate  (cytosol)
   Genes: k141_32_161 or k141_53_35

60. 5'-nucleotidase (dTMP), EC 3.1.3.35, 3.1.3.5, 3.1.3.89
   DTMP + H2O => Phosphate + Thymidine  (cytosol)
   Genes: k141_15_17 or k141_7_100

61. Thymidine kinase (ATP:thymidine), EC 2.7.1.145, 2.7.1.21
   ATP + Thymidine => ADP + DTMP + H+  (cytosol)
   Genes: k141_29_10

62. Uridylate kinase (dUMP), EC 2.7.4.13, 2.7.4.4, 2.7.4.9
   ATP + DUMP <=> ADP + DUDP  (cytosol)
   Genes: k141_60_34 or k141_66_71

63. Nucleoside-diphosphate kinase (ATP:dUDP), EC 2.7.4.6
   ATP + DUDP <=> ADP + DUTP  (cytosol)
   Genes: k141_32_232 or k141_70_9

64. Nucleoside-diphosphate kinase (ATP:dCDP), EC 2.7.4.6
   ATP + DCDP <=> ADP + DCTP  (cytosol)
   Genes: k141_32_232 or k141_70_9

65. Nucleoside triphosphate pyrophosphorylase (dctp), EC 3.6.1.12, 3.6.1.65, 3.6.1.9
   DCTP + H2O => DCMP + H+ + Diphosphate  (cytosol)
   Genes: k141_32_161

66. Cytidylate kinase (dCMP), EC 2.7.4.13, 2.7.4.14, 2.7.4.25
   ATP + DCMP <=> ADP + DCDP  (cytosol)
   Genes: k141_66_71

67. 5'-nucleotidase (dCMP), EC 3.1.3.5, 3.1.3.89
   DCMP + H2O => Deoxycytidine + Phosphate  (cytosol)
   Genes: k141_15_17 or k141_7_100

68. Deoxycytidine deaminase, EC 3.5.4.5
   Deoxycytidine + H2O + H+ => Deoxyuridine + Ammonium  (cytosol)
   Genes: k141_32_83

69. Ribonucleoside-triphosphate reductase (CTP) (flavodoxin)
   CTP + Flavodoxin (reduced) - obsolete => DCTP + Flavodoxin (oxidized) - obsolete + H2O  (cytosol)
   Genes: k141_66_124 or (k141_15_25 and k141_66_124)

70. Ribonucleoside-diphosphate reductase (CDP), EC 1.17.4.1
   CDP + Reduced thioredoxin => DCDP + H2O + Oxidized thioredoxin  (cytosol)
   Genes: k141_18_10 or k141_25_35 or k141_60_47 or k141_66_16 or k141_72_364 or (k141_25_35 and k141_60_47) or (k141_25_35 and k141_72_364)

71. Diguanylate cyclase
   2 GTP => Cyclic diguanosine monophosphate + 2 Diphosphate  (cytosol)
   Genes: k141_18_19 or k141_60_6 or k141_63_7 or k141_68_26

72. GTP diphosphohydrolase, EC 3.6.1.5
   GTP + 2 H2O => GMP + 2 H+ + 2 Phosphate  (cytosol)
   Genes: k141_7_105

73. GTP amine hydrolysis (spontaneous)
   GTP + H2O + H+ => Ammonium + XTP  (cytosol)
   Genes: none (spontaneous)

74. Nucleoside triphosphate pyrophosphorylase (xtp), EC 3.6.1.-, 3.6.1.66
   H2O + XTP => H+ + Diphosphate + Xanthosine 5'-phosphate  (cytosol)
   Genes: k141_23_13 or k141_32_161

75. Guanylate cyclase, EC 4.6.1.1, 4.6.1.2
   GTP => 3',5'-Cyclic GMP + Diphosphate  (cytosol)
   Genes: k141_18_19

76. 3',5'-cyclic-nucleotide phosphodiesterase, EC 3.1.4.17, 3.1.4.35
   3',5'-Cyclic GMP + H2O => GMP + H+  (cytosol)
   Genes: k141_32_46

77. Linear diguanylate phosphodiesterase
   5-Phosphoguanylyl(3->5)guanosine + H2O => 2 GMP + H+  (cytosol)

78. Nucleoside-diphosphate kinase (ATP:GDP), EC 2.7.4.6
   ATP + GDP <=> ADP + GTP  (cytosol)
   Genes: k141_32_232 or k141_70_9

79. Nucleoside-diphosphate kinase (ATP:UDP), EC 2.7.4.6
   ATP + UDP <=> ADP + UTP  (cytosol)
   Genes: k141_32_232 or k141_70_9

80. Nucleoside triphosphate pyrophosphorylase (utp), EC 3.6.1.8, 3.6.1.9
   H2O + UTP => H+ + Diphosphate + UMP  (cytosol)
   Genes: k141_32_161 or k141_53_35

81. Ribonucleoside triphosphate reductase  UTP, EC 1.17.4.2
   Reduced thioredoxin + UTP => DUTP + H2O + Oxidized thioredoxin  (cytosol)
   Genes: k141_60_47 or k141_66_123 or k141_66_124

82. Ribonucleoside-triphosphate reductase (UTP) (flavodoxin)
   Flavodoxin (reduced) - obsolete + UTP => DUTP + Flavodoxin (oxidized) - obsolete + H2O  (cytosol)
   Genes: k141_66_124 or (k141_15_25 and k141_66_124)

83. Nicotinate-nucleotide adenylyltransferase, EC 2.7.7.1, 2.7.7.18
   ATP + H+ + Nicotinate D-ribonucleotide <=> Deamino-NAD+ + Diphosphate  (cytosol)
   Genes: k141_66_108

84. 5'-nucleotidase (UMP), EC 3.1.3.5
   H2O + UMP => Phosphate + Uridine  (periplasm)
   Genes: k141_34_73

85. 5'-nucleotidase (CMP), EC 3.1.3.5, 3.1.3.91
   CMP + H2O => Cytidine + Phosphate  (cytosol)
   Genes: k141_15_17 or k141_7_100

86. Cytidine deaminase, EC 3.5.4.5
   Cytidine + H2O + H+ => Ammonium + Uridine  (cytosol)
   Genes: k141_36_33

87. ATP:cytidine 5'-phosphotransferase, EC 2.7.1.213, 2.7.1.48
   ATP + Cytidine => ADP + CMP + H+  (cytosol)
   Genes: k141_35_85 or k141_72_348

88. Cytidine kinase (GTP), EC 2.7.1.213, 2.7.1.48
   Cytidine + GTP => CMP + GDP + H+  (cytosol)
   Genes: k141_35_85 or k141_72_348

89. 5'-nucleotidase (AMP), EC 3.1.3.5
   AMP + H2O => Adenosine + Phosphate  (cytosol)
   Genes: k141_15_17 or k141_7_100

90. Adenosine deaminase, EC 3.5.4.4
   Adenosine + H2O + H+ => Inosine + Ammonium  (cytosol)
   Genes: k141_60_42

91. Adenosine kinase, EC 2.7.1.20, 2.7.1.74
   Adenosine + ATP => ADP + AMP + H+  (cytosol)
   Genes: k141_32_232 or k141_35_103

92. Nucleoside-triphosphatase (GTP), EC 3.6.1.15, 3.6.1.5, 3.6.5.1, 3.6.5.2, 3.6.5.3, 3.6.5.4, 3.6.5.5, 3.6.5.6
   GTP + H2O => GDP + H+ + Phosphate  (cytosol)
   Genes: k141_39_184 or k141_60_32 or k141_60_4 or k141_69_36 or k141_7_75 or (k141_23_13 and k141_69_21 and k141_69_36 and k141_70_55)

93. Nucleoside triphosphate pyrophosphorylase (gtp), EC 3.6.1.-, 3.6.1.8, 3.6.1.9
   GTP + H2O => GMP + H+ + Diphosphate  (cytosol)
   Genes: k141_32_161 or k141_35_113

94. Nucleoside triphosphate pyrophosphorylase (atp), EC 3.6.1.8, 3.6.1.9
   ATP + H2O => AMP + H+ + Diphosphate  (cytosol)
   Genes: k141_32_161

95. Nucleoside triphosphate tripolyhydrolase
   GTP + H2O => Guanosine + Inorganic triphosphate  (cytosol)
   Genes: k141_12_47

96. Pyruvate kinase(2), EC 2.7.1.40
   H+ + Phosphoenolpyruvate + UDP => Pyruvate + UTP  (cytosol)
   Genes: k141_41_10

97. Pyruvate kinase(3), EC 2.7.1.40
   GDP + H+ + Phosphoenolpyruvate => GTP + Pyruvate  (cytosol)
   Genes: k141_41_10

98. Ribonucleoside-diphosphate reductase (ADP), EC 1.17.4.1
   ADP + Reduced thioredoxin => DADP + H2O + Oxidized thioredoxin  (cytosol)
   Genes: k141_18_10 or k141_25_35 or k141_60_47 or k141_66_16 or k141_72_364 or (k141_25_35 and k141_60_47) or (k141_25_35 and k141_72_364)

99. Deoxyadenylate kinase, EC 2.7.4.11, 2.7.4.13, 2.7.4.3
   ATP + DAMP <=> ADP + DADP  (cytosol)
   Genes: k141_32_232

100. Nucleoside-diphosphate kinase (ATP:dADP), EC 2.7.4.6
   ATP + DADP <=> ADP + DATP  (cytosol)
   Genes: k141_32_232 or k141_70_9

101. DATP amine hydrolysis (spontaneous)
   DATP + H2O + H+ => DITP(4-) + Ammonium  (cytosol)
   Genes: none (spontaneous)

102. Nucleoside-triphosphatase (dITP)
   DITP(4-) + H2O => DIDP; 2'-deoxyinosine-5'-diphosphate(3-) + H+ + Phosphate  (cytosol)
   Genes: k141_23_13

103. Nucleoside triphosphate pyrophosphorylase (ditp), EC 3.6.1.-, 3.6.1.66
   DITP(4-) + H2O => DIMP C10H12N4O7P + H+ + Diphosphate  (cytosol)
   Genes: k141_23_13 or k141_32_161

104. 5'-nucleotidase (dIMP)
   DIMP C10H12N4O7P + H2O => Deoxyinosine + Phosphate  (cytosol)

105. Nucleoside triphosphate pyrophosphorylase (datp), EC 3.6.1.19, 3.6.1.9
   DATP + H2O => DAMP + H+ + Diphosphate  (cytosol)
   Genes: k141_32_161

106. 5'-nucleotidase (dAMP), EC 3.1.3.5, 3.1.3.89
   DAMP + H2O => Deoxyadenosine + Phosphate  (cytosol)
   Genes: k141_15_17 or k141_29_62 or k141_7_100

107. Deoxyadenosine deaminase, EC 3.5.4.4
   Deoxyadenosine + H2O + H+ => Deoxyinosine + Ammonium  (cytosol)
   Genes: k141_60_42

108. Ribonucleoside-diphosphate reductase (GDP), EC 1.17.4.1
   GDP + Reduced thioredoxin => DGDP + H2O + Oxidized thioredoxin  (cytosol)
   Genes: k141_18_10 or k141_25_35 or k141_60_47 or k141_66_16 or k141_72_364 or (k141_25_35 and k141_60_47) or (k141_25_35 and k141_72_364)

109. Deoxyguanylate kinase (dGMP:ATP), EC 2.7.4.12, 2.7.4.13, 2.7.4.8
   ATP + DGMP <=> ADP + DGDP  (cytosol)
   Genes: k141_66_109

110. Nucleoside-diphosphate kinase (ATP:dGDP), EC 2.7.4.6
   ATP + DGDP <=> ADP + DGTP  (cytosol)
   Genes: k141_32_232 or k141_70_9

111. Nucleoside triphosphate pyrophosphorylase (dgtp), EC 3.6.1.-, 3.6.1.19, 3.6.1.9
   DGTP + H2O => DGMP + H+ + Diphosphate  (cytosol)
   Genes: k141_32_161 or k141_35_113

112. 5'-nucleotidase (dGMP), EC 3.1.3.5, 3.1.3.89
   DGMP + H2O => Deoxyguanosine + Phosphate  (cytosol)
   Genes: k141_15_17 or k141_7_100

113. Nucleoside triphosphate tripolyhydrolase, EC 3.1.5.1
   DGTP + H2O => Deoxyguanosine + Inorganic triphosphate  (cytosol)
   Genes: k141_12_47

114. Ribonucleoside-diphosphate reductase (UDP), EC 1.17.4.1
   Reduced thioredoxin + UDP => DUDP + H2O + Oxidized thioredoxin  (cytosol)
   Genes: k141_18_10 or k141_25_35 or k141_60_47 or k141_66_16 or k141_72_364 or (k141_25_35 and k141_60_47) or (k141_25_35 and k141_72_364)

115. Ribonucleoside triphosphate reductase  ATP, EC 1.17.4.2
   ATP + Reduced thioredoxin => DATP + H2O + Oxidized thioredoxin  (cytosol)
   Genes: k141_60_47 or k141_66_123 or k141_66_124

116. Ribonucleoside-triphosphate reductase (ATP) (flavodoxin)
   ATP + Flavodoxin (reduced) - obsolete => DATP + Flavodoxin (oxidized) - obsolete + H2O  (cytosol)
   Genes: k141_66_124 or (k141_15_25 and k141_66_124)

117. Ribonucleoside triphosphate reductase  GTP, EC 1.17.4.2
   GTP + Reduced thioredoxin => DGTP + H2O + Oxidized thioredoxin  (cytosol)
   Genes: k141_60_47 or k141_66_123 or k141_66_124

118. Ribonucleoside-triphosphate reductase (GTP) (flavodoxin)
   Flavodoxin (reduced) - obsolete + GTP => DGTP + Flavodoxin (oxidized) - obsolete + H2O  (cytosol)
   Genes: k141_66_124 or (k141_15_25 and k141_66_124)